Pathway: Carotenoid biosynthesis - Listeria monocytogenes CFSAN006122
KEGG pathway lmv00906
Organism: Listeria monocytogenes CFSAN006122 (Prokaryotes > Bacteria > Bacilli > Listeria)
Genes are placed on KEGG's reference pathway by orthology. The organism may not use every step.
Class: Metabolism > Metabolism of terpenoids and polyketides

Reactions:
- 15-cis-Phytoene => all-trans-Phytofluene. 15-cis-Phytoene + Acceptor <=> all-trans-Phytofluene + Reduced acceptor (R09692, EC 1.3.99.28, 1.3.99.29, 1.3.99.31). Catalysed by phytoene desaturase: crtI (Y193_10745).
- all-trans-Phytofluene => all-trans-zeta-Carotene. all-trans-Phytofluene + Acceptor <=> all-trans-zeta-Carotene + Reduced acceptor (R04787, EC 1.3.99.28, 1.3.99.29, 1.3.99.31). Catalysed by phytoene desaturase: crtI.
- all-trans-zeta-Carotene => all-trans-Neurosporene. all-trans-zeta-Carotene + Reduced acceptor + Oxygen <=> all-trans-Neurosporene + 2 H2O + Acceptor (R04798, EC 1.3.99.26, 1.3.99.28, 1.3.99.31). Catalysed by phytoene desaturase: crtI.
- all-trans-Neurosporene => Lycopene. all-trans-Neurosporene + Reduced acceptor + Oxygen <=> Lycopene + Acceptor + 2 H2O (R04800, EC 1.3.99.26, 1.3.99.31). Catalysed by phytoene desaturase: crtI.
